One carbon pool by folate in an organism or community that the file does not name
Subsystem of SRR9220351.asm1 (Gibbons-Lab/2021_microbiome_course_data), a genome-scale metabolic model of an organism or community that the file does not name. It holds 3 reactions and 2 genes.
The model file names no subsystems; reactions are grouped by the subsystem or pathway that their identifiers have in BiGG, VMH, KEGG or MetaCyc, so a group may be only a fragment of its pathway.

reaction | equation | compartment | EC | gene rule | PMID
DHFR2i: Dihydrofolate reductase (NAD+) | 7,8-Dihydrofolate + H+ + NADH → NAD+ + 5,6,7,8-Tetrahydrofolate | cytosol | 1.5.1.3 | k141_31_11 | -
GCCb: Glycine cleavage complex | S Aminomethyldihydrolipoylprotein CH6NS2X + 5,6,7,8-Tetrahydrofolate → Dihydrolipolprotein H2S2X + 5,10-Methylenetetrahydrofolate + Ammonium | cytosol | 2.1.2.10 | - | -
FGFT_1 | N1-(5-Phospho-D-ribosyl)glycinamide + H2O + 5,10-Methenyltetrahydrofolate → N2-Formyl-N1-(5-phospho-D-ribosyl)glycinamide + 2 H+ + 5,6,7,8-Tetrahydrofolate | cytosol | - | k141_200_64 | -

Genes: k141_31_11, k141_200_64